# Amino sugar and nucleotide sugar metabolism - Marinobacter sp. LQ44
KEGG pathway mlq00520
Organism: Marinobacter sp. LQ44 (Prokaryotes > Bacteria > other Gammaproteobacteria > Marinobacter)
Projected from a reference pathway through KEGG orthologs, so not all of it need apply to this organism.
Class: Metabolism > Glycan biosynthesis and metabolism

UDP-MurNAc biosynthesis, Fru-6P => UDP-MurNAc (module M00995, complete in this genome)
1. D-Fructose 6-phosphate => D-Glucosamine 6-phosphate. L-Glutamine + D-Fructose 6-phosphate <=> L-Glutamate + D-Glucosamine 6-phosphate (R00768, EC 2.6.1.16). Catalysed by glutamine---fructose-6-phosphate transaminase (isomerizing): ASQ50_10965.
2. D-Glucosamine 6-phosphate <=> alpha-D-Glucosamine 1-phosphate. alpha-D-Glucosamine 1-phosphate <=> D-Glucosamine 6-phosphate (R02060, EC 5.4.2.10). Catalysed by phosphoglucosamine mutase: glmM (ASQ50_07720).
3. alpha-D-Glucosamine 1-phosphate => N-Acetyl-alpha-D-glucosamine 1-phosphate. Acetyl-CoA + alpha-D-Glucosamine 1-phosphate <=> CoA + N-Acetyl-alpha-D-glucosamine 1-phosphate (R05332, EC 2.3.1.157). Catalysed by bifunctional UDP-N-acetylglucosamine pyrophosphorylase / glucosamine-1-phosphate N-acetyltransferase: glmU (ASQ50_10960).
4. N-Acetyl-alpha-D-glucosamine 1-phosphate => UDP-N-acetyl-alpha-D-glucosamine. UTP + N-Acetyl-alpha-D-glucosamine 1-phosphate <=> Diphosphate + UDP-N-acetyl-alpha-D-glucosamine (R00416, EC 2.7.7.23). Catalysed by bifunctional UDP-N-acetylglucosamine pyrophosphorylase / glucosamine-1-phosphate N-acetyltransferase: glmU.
5. UDP-N-acetyl-alpha-D-glucosamine => UDP-N-acetyl-3-(1-carboxyvinyl)-D-glucosamine. Phosphoenolpyruvate + UDP-N-acetyl-alpha-D-glucosamine <=> UDP-N-acetyl-3-(1-carboxyvinyl)-D-glucosamine + Orthophosphate (R00660, EC 2.5.1.7). Catalysed by UDP-N-acetylglucosamine 1-carboxyvinyltransferase: ASQ50_04805.
6. UDP-N-acetyl-3-(1-carboxyvinyl)-D-glucosamine => UDP-N-acetylmuramate. UDP-N-acetylmuramate + NAD+ <=> UDP-N-acetyl-3-(1-carboxyvinyl)-D-glucosamine + NADH + H+ (R03191, EC 1.3.1.98). Catalysed by UDP-N-acetylmuramate dehydrogenase: ASQ50_20160. Alternatively: UDP-N-acetylmuramate + NADP+ <=> UDP-N-acetyl-3-(1-carboxyvinyl)-D-glucosamine + NADPH + H+ (R03192, EC 1.3.1.98). Catalysed by UDP-N-acetylmuramate dehydrogenase: ASQ50_20160.

UDP-MurNAc biosynthesis, anhMurNAc => UDP-MurNAc (module M00996, complete in this genome)
1. 1,6-Anhydro-N-acetyl-beta-muramate => N-Acetylmuramic acid 6-phosphate. ATP + 1,6-Anhydro-N-acetyl-beta-muramate + H2O <=> ADP + N-Acetylmuramic acid 6-phosphate (R12755, EC 2.7.1.170). Catalysed by anhydro-N-acetylmuramic acid kinase: ASQ50_14465.
2. N-Acetylmuramic acid 6-phosphate => N-Acetylmuramate. N-Acetylmuramic acid 6-phosphate + H2O <=> N-Acetylmuramate + Orthophosphate (R11785, EC 3.1.3.105). Catalysed by N-acetyl-D-muramate 6-phosphate phosphatase: ASQ50_03735.
3. N-Acetylmuramate => N-Acetylmuramic acid alpha-1-phosphate. N-Acetylmuramate + ATP <=> N-Acetylmuramic acid alpha-1-phosphate + ADP (R11024, EC 2.7.1.221). Catalysed by N-acetylmuramate 1-kinase: ASQ50_12850.
4. N-Acetylmuramic acid alpha-1-phosphate => UDP-N-acetylmuramate. N-Acetylmuramic acid alpha-1-phosphate + UTP <=> UDP-N-acetylmuramate + Diphosphate (R11025, EC 2.7.7.99). Catalysed by N-acetyl-alpha-D-muramate 1-phosphate uridylyltransferase: ASQ50_12845.

UDP-Glc biosynthesis, Glc => UDP-Glc (module M00549, complete in this genome)
1. alpha-D-Glucose => alpha-D-Glucose 6-phosphate. ATP + alpha-D-Glucose <=> ADP + alpha-D-Glucose 6-phosphate (R01786, EC 2.7.1.2). Catalysed by glucokinase: ASQ50_19750.
2. alpha-D-Glucose 6-phosphate <=> D-Glucose 1-phosphate. D-Glucose 1-phosphate <=> alpha-D-Glucose 6-phosphate (R00959, EC 5.4.2.2). Catalysed by phosphomannomutase / phosphoglucomutase: ASQ50_12640.
3. D-Glucose 1-phosphate <=> UDP-glucose. UTP + D-Glucose 1-phosphate <=> Diphosphate + UDP-glucose (R00289, EC 2.7.7.9). Catalysed by UTP--glucose-1-phosphate uridylyltransferase: ASQ50_00130.

UDP-GlcA/GalA biosynthesis, UDP-Glc => UDP-GlcA => UDP-GalA (module M00999, complete in this genome)
1. UDP-glucose => UDP-glucuronate. UDP-glucose + H2O + 2 NAD+ <=> UDP-glucuronate + 2 NADH + 2 H+ (R00286, EC 1.1.1.22). Catalysed by UDPglucose 6-dehydrogenase: ASQ50_20225.
2. UDP-glucuronate <=> UDP-D-galacturonate (R01385, EC 5.1.3.6). Catalysed by UDP-glucuronate 4-epimerase: ASQ50_00050.

GDP-Man biosynthesis, Man => GDP-Man (module M01015, partly present)
1. D-Mannose => D-Mannose 6-phosphate. Reaction R01326. No gene is listed for this step.
2. D-Mannose 6-phosphate <=> D-Mannose 1-phosphate (R01818, EC 5.4.2.8). Catalysed by phosphomannomutase: ASQ50_13495; phosphomannomutase / phosphoglucomutase: ASQ50_12640.
3. D-Mannose 1-phosphate <=> GDP-mannose. GTP + D-Mannose 1-phosphate <=> Diphosphate + GDP-mannose (R00885, EC 2.7.7.13). Catalysed by mannose-1-phosphate guanylyltransferase: cpsB (ASQ50_15035).

Further reactions
UDP-glucose <=> UDP-alpha-D-galactose (R00291, EC 5.1.3.2). Catalysed by UDP-glucose 4-epimerase: ASQ50_00340, ASQ50_20220.
N-Acetyl-D-glucosamine => N-Acetyl-alpha-D-glucosamine 1-phosphate. N-Acetyl-D-glucosamine + ATP <=> N-Acetyl-alpha-D-glucosamine 1-phosphate + ADP (R08968, EC 2.7.1.162, 2.7.1.-). Catalysed by N-acetylmuramate 1-kinase: ASQ50_12850.
alpha-D-Glucose 6-phosphate <=> beta-D-Fructose 6-phosphate (R02740, EC 5.3.1.9). Catalysed by glucose-6-phosphate isomerase: ASQ50_14315.
alpha-D-Glucose 6-phosphate <=> D-Fructose 6-phosphate (R13199, EC 5.3.1.9). Catalysed by glucose-6-phosphate isomerase: ASQ50_14315.
D-Glucose 1-phosphate <=> ADP-glucose. ATP + D-Glucose 1-phosphate <=> Diphosphate + ADP-glucose (R00948, EC 2.7.7.27). Catalysed by glucose-1-phosphate adenylyltransferase: glgC (ASQ50_01235).
D-Fructose => D-Fructose 6-phosphate. ATP + D-Fructose <=> ADP + D-Fructose 6-phosphate (R00760, EC 2.7.1.4). Catalysed by fructokinase: ASQ50_00065.

Modules complete in this genome
UDP-Glc biosynthesis, Glc => UDP-Glc (M00549)
UDP-GlcNAc biosynthesis, prokaryotes, Fru-6P => UDP-GlcNAc (M00909)
UDP-MurNAc biosynthesis, Fru-6P => UDP-MurNAc (M00995)
UDP-GlcA/GalA biosynthesis, UDP-Glc => UDP-GlcA => UDP-GalA (M00999)
UDP-MurNAc biosynthesis, anhMurNAc => UDP-MurNAc (M00996)
